One subsystem of modelPP_Glucoseoxidase (edkerk/pcSecYeastSpecies), a genome-scale metabolic model of Komagataella phaffii GS115: 6212 reactions and 186 genes (part 19 of 31).
The model file names no subsystems; reactions are grouped by the subsystem or pathway that their identifiers have in BiGG, VMH, KEGG or MetaCyc, so a group may be only a fragment of its pathway.

- PAS_chr3_0386_COP_coated [endoplasmic reticulum] -> PAS_chr3_0386_COP_coated [cytoplasm]. PAS_chr3_0386_COPII_common_ERGLA_Sec12p_Sar1p_Sec23p_Sec24p_Erv29p COPII formation, no gene assigned.
- H2O [cytoplasm] + GTP [cytoplasm] + PAS_chr3_0386_COP_coated [cytoplasm] -> H+ [cytoplasm] + Phosphate [cytoplasm] + GDP [cytoplasm] + PAS_chr3_0386 [Golgi]. PAS_chr3_0386_COPII_common_ERGLA_Ypt1p_Uso1p_bug1p_Bet3p_Bet5p_Trs20p_Trs23p_Trs31p_Trs33p COPII fusion, no gene assigned.
- 2 H2O [cytoplasm] + 2 GTP [cytoplasm] + PAS_chr3_0386_mature [Golgi] -> 2 H+ [cytoplasm] + 2 Phosphate [cytoplasm] + 2 GDP [cytoplasm] + PAS_chr3_0386_mature_COPI_G1 [cytoplasm]. PAS chr3 0386 mature GLER COPI formation Arf1p Gea2p Rer1p Erd2p Cop1p Sec26p Sec27p Sec21p Ret2p Sec28p Ret3p, no gene assigned.
- PAS_chr3_0386_mature_COPI_G1 [cytoplasm] -> PAS_chr3_0386_mature [endoplasmic reticulum]. PAS chr3 0386 mature GLER COPI uncoating and fission Rer1p Ret2p Cop1p Sec27p Sec21p Bet1p, no gene assigned.
- PAS_chr3_0386_mature [endoplasmic reticulum] -> PAS_chr3_0386_folding [endoplasmic reticulum membrane]. PAS_chr3_0386_mature_GLER3_final demand, no gene assigned.
- PAS_chr3_0386_folding [endoplasmic reticulum membrane] -> BMTer_no_5_fwd_complex [cytoplasm]. BMTer_no_5_fwd_complex_formation, no gene assigned.
- PAS_chr3_0386_folding [endoplasmic reticulum membrane] -> GPIMTer_no_5_fwd_complex [cytoplasm]. GPIMTer_no_5_fwd_complex_formation, no gene assigned.
- PAS_chr3_0386_folding [endoplasmic reticulum membrane] -> H5MTer_no_5_fwd_complex [cytoplasm]. H5MTer_no_5_fwd_complex_formation, no gene assigned.
- PAS_chr3_0386_folding [endoplasmic reticulum membrane] -> H6MTer_no_5_fwd_complex [cytoplasm]. H6MTer_no_5_fwd_complex_formation, no gene assigned.
- PAS_chr3_0386_folding [endoplasmic reticulum membrane] -> H6MTer_no_5_rvs_complex [cytoplasm]. H6MTer_no_5_rvs_complex_formation, no gene assigned.
- PAS_chr3_0402_peptide [cytoplasm] -> PAS_chr3_0402_peptide [mitochondrion]. Importing PAS_chr3_0402 into m, no gene assigned.
- PAS_chr3_0402_subunit [mitochondrion] -> PAS_chr3_0402_subunit [cytoplasm]. export PAS_chr3_0402 subunit from m, no gene assigned.
- PAS_chr3_0408_peptide [cytoplasm] -> PAS_chr3_0408_peptide [mitochondrion]. Importing PAS_chr3_0408 into m, no gene assigned.
- PAS_chr3_0408_subunit [mitochondrion] -> PAS_chr3_0408_subunit [cytoplasm]. export PAS_chr3_0408 subunit from m, no gene assigned.
- 22 H2O [cytoplasm] + 22 ATP [cytoplasm] + PAS_chr3_0409_translocate_3 [cytoplasm] -> 22 H+ [cytoplasm] + 22 Phosphate [cytoplasm] + 22 ADP [cytoplasm] + PAS_chr3_0409 [endoplasmic reticulum]. PAS_chr3_0409_Post_translation_PSTA_sec_BIP_NEFS_complex, no gene assigned.
- H2O [cytoplasm] + PAS_chr3_0409_translocate_3 [cytoplasm] -> PAS_chr3_0409 [endoplasmic reticulum] + PAS_chr3_0409_sp [endoplasmic reticulum]. PAS_chr3_0409_Signal peptidase, no gene assigned.
- PAS_chr3_0409_sp [endoplasmic reticulum] -> PAS_chr3_0409_sp [cytoplasm]. PAS_chr3_0409_export sp to cytosol, no gene assigned.
- 8 Ubiquitin_for_Transfer [cytoplasm] + PAS_chr3_0409_OG_M1_misf_G5 [endoplasmic reticulum] -> 8 Ubiquitin [cytoplasm] + PAS_chr3_0409_OG_M1_misf_G6 [cytoplasm]. PAS_chr3_0409_OG_M1_Survaliancecplx formation of misfoled protein_Yos9p_Hrd1p_Hrd3p, no gene assigned.
- PAS_chr3_0409_OG_M1_misf_G6 [cytoplasm] -> 2 D-Mannose [endoplasmic reticulum] + PAS_chr3_0409_misfolding [cytoplasm]. PAS chr3 0409 OG M1 ERAD sec Dsk2p Rad23p Png1p Uba1p complex, no gene assigned.
- PAS_chr3_0409_OG_M1_COP_coated [endoplasmic reticulum] -> PAS_chr3_0409_OG_M1_COP_coated [cytoplasm]. PAS_chr3_0409_OG_M1_COPII_common_ERGLA_Sec12p_Sar1p_Sec23p_Sec24p_Erv29p COPII formation, no gene assigned.
- H2O [cytoplasm] + GTP [cytoplasm] + PAS_chr3_0409_OG_M1_COP_coated [cytoplasm] -> H+ [cytoplasm] + Phosphate [cytoplasm] + GDP [cytoplasm] + PAS_chr3_0409_OG_M1 [Golgi]. PAS_chr3_0409_OG_M1_COPII_common_ERGLA_Ypt1p_Uso1p_bug1p_Bet3p_Bet5p_Trs20p_Trs23p_Trs31p_Trs33p COPII fusion, no gene assigned.
- H2O [cytoplasm] + GTP [cytoplasm] + PAS_chr3_0409_OG_M1_GOG_G1_mature [Golgi] -> H+ [cytoplasm] + Phosphate [cytoplasm] + GDP [cytoplasm] + PAS_chr3_0409_folding [cell envelope]. PAS chr3 0409 OG M1 GOG G1 mature LDSV Arf1p Sec3p Sec5p Sec6p Sec8p Sec10p Sec15p Exo70p Exo84p Sec4p Chc1p Clc1p, no gene assigned.
- PAS_chr3_0409_folding [cell envelope] -> NAt3_1_no_1_fwd_complex [cytoplasm]. NAt3_1_no_1_fwd_complex_formation, no gene assigned.
- PAS_chr3_0409_folding [cell envelope] -> NAt3_1_no_1_rvs_complex [cytoplasm]. NAt3_1_no_1_rvs_complex_formation, no gene assigned.
- PAS_chr3_0424_peptide [cytoplasm] -> PAS_chr3_0424_peptide [mitochondrion]. Importing PAS_chr3_0424 into m, no gene assigned.
- PAS_chr3_0424_subunit [mitochondrion] -> PAS_chr3_0424_subunit [cytoplasm]. export PAS_chr3_0424 subunit from m, no gene assigned.
- 9 H2O [cytoplasm] + 9 ATP [cytoplasm] + PAS_chr3_0425_translocate_3 [cytoplasm] -> 9 H+ [cytoplasm] + 9 Phosphate [cytoplasm] + 9 ADP [cytoplasm] + PAS_chr3_0425 [endoplasmic reticulum]. PAS_chr3_0425_Post_translation_PSTA_sec_BIP_NEFS_complex, no gene assigned.
- H2O [cytoplasm] + PAS_chr3_0425_translocate_3 [cytoplasm] -> PAS_chr3_0425 [endoplasmic reticulum] + PAS_chr3_0425_sp [endoplasmic reticulum]. PAS_chr3_0425_Signal peptidase, no gene assigned.
- PAS_chr3_0425_sp [endoplasmic reticulum] -> PAS_chr3_0425_sp [cytoplasm]. PAS_chr3_0425_export sp to cytosol, no gene assigned.
- 8 Ubiquitin_for_Transfer [cytoplasm] + PAS_chr3_0425_M9_misf_G5 [endoplasmic reticulum] -> 8 Ubiquitin [cytoplasm] + PAS_chr3_0425_M9_misf_G6 [cytoplasm]. PAS chr3 0425 M9 ERADM sec Sbh1p Sss1p Ssh1p Cdc48p Ubx2p Ufd1p Npl4p complex, no gene assigned.
- PAS_chr3_0425_M9_misf_G6 [cytoplasm] -> 6 N-Acetyl-D-glucosamine 1-phosphate [cytoplasm] + 21 D-Mannose [endoplasmic reticulum] + PAS_chr3_0425_misfolding [cytoplasm]. PAS chr3 0425 M9 ERAD sec Dsk2p Rad23p Png1p Uba1p complex, no gene assigned.
- PAS_chr3_0425_M8_COP_coated [endoplasmic reticulum] -> PAS_chr3_0425_M8_COP_coated [cytoplasm]. PAS_chr3_0425_M8_COPII_common_ERGLA_Sec12p_Sar1p_Sec23p_Sec24p_Erv29p COPII formation, no gene assigned.
- H2O [cytoplasm] + GTP [cytoplasm] + PAS_chr3_0425_M8_COP_coated [cytoplasm] -> H+ [cytoplasm] + Phosphate [cytoplasm] + GDP [cytoplasm] + PAS_chr3_0425_M8 [Golgi]. PAS_chr3_0425_M8_COPII_common_ERGLA_Ypt1p_Uso1p_bug1p_Bet3p_Bet5p_Trs20p_Trs23p_Trs31p_Trs33p COPII fusion, no gene assigned.
- 2 H2O [cytoplasm] + 2 GTP [cytoplasm] + PAS_chr3_0425_M8_GNG_G4_mature [Golgi] -> 2 H+ [cytoplasm] + 2 Phosphate [cytoplasm] + 2 GDP [cytoplasm] + PAS_chr3_0425_M8_GNG_G4_mature_COPI_G1 [cytoplasm]. PAS chr3 0425 M8 GNG G4 mature GLER COPI formation Arf1p Gea2p Rer1p Erd2p Cop1p Sec26p Sec27p Sec21p Ret2p Sec28p Ret3p, no gene assigned.
- PAS_chr3_0425_M8_GNG_G4_mature_COPI_G1 [cytoplasm] -> PAS_chr3_0425_mature [endoplasmic reticulum]. PAS chr3 0425 M8 GNG G4 mature GLER COPI uncoating and fission Rer1p Ret2p Cop1p Sec27p Sec21p Bet1p, no gene assigned.
- PAS_chr3_0425_mature [endoplasmic reticulum] -> PAS_chr3_0425_folding [endoplasmic reticulum membrane]. PAS_chr3_0425_M8_GNG_G4_mature_GLER3_final demand, no gene assigned.
- PAS_chr3_0425_folding [endoplasmic reticulum membrane] -> CERH124_no_1_fwd_complex [cytoplasm]. CERH124_no_1_fwd_complex_formation, no gene assigned.
- PAS_chr3_0425_folding [endoplasmic reticulum membrane] -> CERH126_no_1_fwd_complex [cytoplasm]. CERH126_no_1_fwd_complex_formation, no gene assigned.
- PAS_chr3_0425_folding [endoplasmic reticulum membrane] -> PSPHS_no_1_fwd_complex [cytoplasm]. PSPHS_no_1_fwd_complex_formation, no gene assigned.
- 2 H2O [cytoplasm] + 2 ATP [cytoplasm] + PAS_chr3_0428_translocate_3 [cytoplasm] -> 2 H+ [cytoplasm] + 2 Phosphate [cytoplasm] + 2 ADP [cytoplasm] + PAS_chr3_0428 [endoplasmic reticulum]. PAS_chr3_0428_Post_translation_PSTA_sec_BIP_NEFS_complex, no gene assigned.
- H2O [cytoplasm] + PAS_chr3_0428_translocate_3 [cytoplasm] -> PAS_chr3_0428 [endoplasmic reticulum] + PAS_chr3_0428_sp [endoplasmic reticulum]. PAS_chr3_0428_Signal peptidase, no gene assigned.
- PAS_chr3_0428_sp [endoplasmic reticulum] -> PAS_chr3_0428_sp [cytoplasm]. PAS_chr3_0428_export sp to cytosol, no gene assigned.
- 8 Ubiquitin_for_Transfer [cytoplasm] + PAS_chr3_0428_DSB_misf_G5 [endoplasmic reticulum] -> 8 Ubiquitin [cytoplasm] + PAS_chr3_0428_DSB_misf_G6 [cytoplasm]. PAS_chr3_0428_DSB_Survaliancecplx formation of misfoled protein_Yos9p_Hrd1p_Hrd3p, no gene assigned.
- PAS_chr3_0428_DSB_COP_coated [endoplasmic reticulum] -> PAS_chr3_0428_DSB_COP_coated [cytoplasm]. PAS_chr3_0428_DSB_COPII_common_ERGLA_Sec12p_Sar1p_Sec23p_Sec24p_Erv29p COPII formation, no gene assigned.
- H2O [cytoplasm] + GTP [cytoplasm] + PAS_chr3_0428_DSB_COP_coated [cytoplasm] -> H+ [cytoplasm] + Phosphate [cytoplasm] + GDP [cytoplasm] + PAS_chr3_0428_DSB [Golgi]. PAS_chr3_0428_DSB_COPII_common_ERGLA_Ypt1p_Uso1p_Bet3p_Bet5p_Trs20p_Trs23p_Trs31p_Trs33p COPII fusion, no gene assigned.
- PAS_chr3_0428_DSB_mature [Golgi] -> PAS_chr3_0428_folding [mitochondrion]. PAS chr3 0428 DSB mature transportFromGolgiToOthercompartment, no gene assigned.
- PAS_chr3_0429_peptide [cytoplasm] -> PAS_chr3_0429_peptide [mitochondrion]. Importing PAS_chr3_0429 into m, no gene assigned.
- PAS_chr3_0429_subunit [mitochondrion] -> PAS_chr3_0429_subunit [cytoplasm]. export PAS_chr3_0429 subunit from m, no gene assigned.
- PAS_chr3_0434_peptide [cytoplasm] -> PAS_chr3_0434_peptide [mitochondrion]. Importing PAS_chr3_0434 into m, no gene assigned.
- PAS_chr3_0434_subunit [mitochondrion] -> PAS_chr3_0434_subunit [cytoplasm]. export PAS_chr3_0434 subunit from m, no gene assigned.
- 14 H2O [cytoplasm] + 14 ATP [cytoplasm] + PAS_chr3_0440_translocate_3 [cytoplasm] -> 14 H+ [cytoplasm] + 14 Phosphate [cytoplasm] + 14 ADP [cytoplasm] + PAS_chr3_0440 [endoplasmic reticulum]. PAS_chr3_0440_Post_translation_PSTA_sec_BIP_NEFS_complex, no gene assigned.
- H2O [cytoplasm] + PAS_chr3_0440_translocate_3 [cytoplasm] -> PAS_chr3_0440 [endoplasmic reticulum] + PAS_chr3_0440_sp [endoplasmic reticulum]. PAS_chr3_0440_Signal peptidase, no gene assigned.
- PAS_chr3_0440_sp [endoplasmic reticulum] -> PAS_chr3_0440_sp [cytoplasm]. PAS_chr3_0440_export sp to cytosol, no gene assigned.
- 8 Ubiquitin_for_Transfer [cytoplasm] + PAS_chr3_0440_M9_misf_G5 [endoplasmic reticulum] -> 8 Ubiquitin [cytoplasm] + PAS_chr3_0440_M9_misf_G6 [cytoplasm]. PAS_chr3_0440_M9_Survaliancecplx formation of misfoled protein_Yos9p_Hrd1p_Hrd3p, no gene assigned.
- PAS_chr3_0440_M9_misf_G6 [cytoplasm] -> 4 N-Acetyl-D-glucosamine 1-phosphate [cytoplasm] + 14 D-Mannose [endoplasmic reticulum] + PAS_chr3_0440_misfolding [cytoplasm]. PAS chr3 0440 M9 ERAD sec Dsk2p Rad23p Png1p Uba1p complex, no gene assigned.
- PAS_chr3_0440_M8_COP_coated [endoplasmic reticulum] -> PAS_chr3_0440_M8_COP_coated [cytoplasm]. PAS_chr3_0440_M8_COPII_common_ERGLA_Sec12p_Sar1p_Sec23p_Sec24p_Erv29p COPII formation, no gene assigned.
- H2O [cytoplasm] + GTP [cytoplasm] + PAS_chr3_0440_M8_COP_coated [cytoplasm] -> H+ [cytoplasm] + Phosphate [cytoplasm] + GDP [cytoplasm] + PAS_chr3_0440_M8 [Golgi]. PAS_chr3_0440_M8_COPII_common_ERGLA_Ypt1p_Uso1p_bug1p_Bet3p_Bet5p_Trs20p_Trs23p_Trs31p_Trs33p COPII fusion, no gene assigned.
- H2O [cytoplasm] + GTP [cytoplasm] + PAS_chr3_0440_M8_GNG_G4_mature [Golgi] -> H+ [cytoplasm] + Phosphate [cytoplasm] + GDP [cytoplasm] + PAS_chr3_0440_folding [cell envelope]. PAS chr3 0440 M8 GNG G4 mature LDSV Arf1p Sec3p Sec5p Sec6p Sec8p Sec10p Sec15p Exo70p Exo84p Sec4p Chc1p Clc1p, no gene assigned.
- PAS_chr3_0440_folding [cell envelope] -> L_LACt2r_no_1_fwd_complex [cytoplasm]. L_LACt2r_no_1_fwd_complex_formation, no gene assigned.
- PAS_chr3_0440_folding [cell envelope] -> PYRt2_no_1_fwd_complex [cytoplasm]. PYRt2_no_1_fwd_complex_formation, no gene assigned.
- PAS_chr3_0440_folding [cell envelope] -> D_LACt_no_1_fwd_complex [cytoplasm]. D_LACt_no_1_fwd_complex_formation, no gene assigned.
- PAS_chr3_0440_folding [cell envelope] -> D_LACt_no_1_rvs_complex [cytoplasm]. D_LACt_no_1_rvs_complex_formation, no gene assigned.
- PAS_chr3_0440_folding [cell envelope] -> L_LACt_no_1_fwd_complex [cytoplasm]. L_LACt_no_1_fwd_complex_formation, no gene assigned.
- PAS_chr3_0440_folding [cell envelope] -> L_LACt_no_1_rvs_complex [cytoplasm]. L_LACt_no_1_rvs_complex_formation, no gene assigned.
- PAS_chr3_0440_folding [cell envelope] -> D_LACt2_no_1_fwd_complex [cytoplasm]. D_LACt2_no_1_fwd_complex_formation, no gene assigned.
- PAS_chr3_0440_folding [cell envelope] -> PYRt_no_1_fwd_complex [cytoplasm]. PYRt_no_1_fwd_complex_formation, no gene assigned.
- 7 H2O [cytoplasm] + 7 ATP [cytoplasm] + PAS_chr3_0454_translocate_3 [cytoplasm] -> 7 H+ [cytoplasm] + 7 Phosphate [cytoplasm] + 7 ADP [cytoplasm] + PAS_chr3_0454 [endoplasmic reticulum]. PAS_chr3_0454_Post_translation_PSTA_sec_BIP_NEFS_complex, no gene assigned.
- H2O [cytoplasm] + PAS_chr3_0454_translocate_3 [cytoplasm] -> PAS_chr3_0454 [endoplasmic reticulum] + PAS_chr3_0454_sp [endoplasmic reticulum]. PAS_chr3_0454_Signal peptidase, no gene assigned.
- PAS_chr3_0454_sp [endoplasmic reticulum] -> PAS_chr3_0454_sp [cytoplasm]. PAS_chr3_0454_export sp to cytosol, no gene assigned.
- 8 Ubiquitin_for_Transfer [cytoplasm] + PAS_chr3_0454_OG_M1_M9_misf_G5 [endoplasmic reticulum] -> 8 Ubiquitin [cytoplasm] + PAS_chr3_0454_OG_M1_M9_misf_G6 [cytoplasm]. PAS chr3 0454 OG M1 M9 ERADM sec Sbh1p Sss1p Ssh1p Cdc48p Ubx2p Ufd1p Npl4p complex, no gene assigned.
- PAS_chr3_0454_OG_M1_M9_misf_G6 [cytoplasm] -> 4 N-Acetyl-D-glucosamine 1-phosphate [cytoplasm] + 15 D-Mannose [endoplasmic reticulum] + PAS_chr3_0454_misfolding [cytoplasm]. PAS chr3 0454 OG M1 M9 ERAD sec Dsk2p Rad23p Png1p Uba1p complex, no gene assigned.
- PAS_chr3_0454_OG_M1_M8_COP_coated [endoplasmic reticulum] -> PAS_chr3_0454_OG_M1_M8_COP_coated [cytoplasm]. PAS_chr3_0454_OG_M1_M8_COPII_common_ERGLA_Sec12p_Sar1p_Sec23p_Sec24p_Erv29p COPII formation, no gene assigned.
- H2O [cytoplasm] + GTP [cytoplasm] + PAS_chr3_0454_OG_M1_M8_COP_coated [cytoplasm] -> H+ [cytoplasm] + Phosphate [cytoplasm] + GDP [cytoplasm] + PAS_chr3_0454_OG_M1_M8 [Golgi]. PAS_chr3_0454_OG_M1_M8_COPII_common_ERGLA_Ypt1p_Uso1p_bug1p_Bet3p_Bet5p_Trs20p_Trs23p_Trs31p_Trs33p COPII fusion, no gene assigned.
- 2 H2O [cytoplasm] + 2 GTP [cytoplasm] + PAS_chr3_0454_OG_M1_M8_GNG_G4_GOG_G1_mature [Golgi] -> 2 H+ [cytoplasm] + 2 Phosphate [cytoplasm] + 2 GDP [cytoplasm] + PAS_chr3_0454_OG_M1_M8_GNG_G4_GOG_G1_mature_COPI_G1 [cytoplasm]. PAS chr3 0454 OG M1 M8 GNG G4 GOG G1 mature GLER COPI formation Arf1p Gea2p Rer1p Erd2p Cop1p Sec26p Sec27p Sec21p Ret2p Sec28p Ret3p, no gene assigned.
- PAS_chr3_0454_OG_M1_M8_GNG_G4_GOG_G1_mature_COPI_G1 [cytoplasm] -> PAS_chr3_0454_mature [endoplasmic reticulum]. PAS chr3 0454 OG M1 M8 GNG G4 GOG G1 mature GLER COPI uncoating and fission Rer1p Ret2p Cop1p Sec27p Sec21p Bet1p, no gene assigned.
- PAS_chr3_0454_mature [endoplasmic reticulum] -> PAS_chr3_0454_folding [endoplasmic reticulum membrane]. PAS_chr3_0454_OG_M1_M8_GNG_G4_GOG_G1_mature_GLER3_final demand, no gene assigned.
- PAS_chr3_0454_folding [endoplasmic reticulum membrane] -> GPIAT_no_2_fwd_complex [cytoplasm]. GPIAT_no_2_fwd_complex_formation, no gene assigned.
- PAS_chr3_0454_folding [endoplasmic reticulum membrane] -> GPIAT_no_2_rvs_complex [cytoplasm]. GPIAT_no_2_rvs_complex_formation, no gene assigned.
- PAS_chr3_0460_peptide [cytoplasm] -> PAS_chr3_0460_peptide [mitochondrion]. Importing PAS_chr3_0460 into m, no gene assigned.
- PAS_chr3_0460_subunit [mitochondrion] -> PAS_chr3_0460_subunit [cytoplasm]. export PAS_chr3_0460 subunit from m, no gene assigned.
- PAS_chr3_0462_peptide [cytoplasm] -> PAS_chr3_0462_peptide [mitochondrion]. Importing PAS_chr3_0462 into m, no gene assigned.
- PAS_chr3_0462_subunit [mitochondrion] -> PAS_chr3_0462_subunit [cytoplasm]. export PAS_chr3_0462 subunit from m, no gene assigned.
- 13 H2O [cytoplasm] + 13 ATP [cytoplasm] + PAS_chr3_0467_translocate_3 [cytoplasm] -> 13 H+ [cytoplasm] + 13 Phosphate [cytoplasm] + 13 ADP [cytoplasm] + PAS_chr3_0467 [endoplasmic reticulum]. PAS_chr3_0467_Post_translation_PSTA_sec_BIP_NEFS_complex, no gene assigned.
- H2O [cytoplasm] + PAS_chr3_0467_translocate_3 [cytoplasm] -> PAS_chr3_0467 [endoplasmic reticulum] + PAS_chr3_0467_sp [endoplasmic reticulum]. PAS_chr3_0467_Signal peptidase, no gene assigned.
- PAS_chr3_0467_sp [endoplasmic reticulum] -> PAS_chr3_0467_sp [cytoplasm]. PAS_chr3_0467_export sp to cytosol, no gene assigned.
- 8 Ubiquitin_for_Transfer [cytoplasm] + PAS_chr3_0467_GPI_G6_M9_misf_G5 [endoplasmic reticulum] -> 8 Ubiquitin [cytoplasm] + PAS_chr3_0467_GPI_G6_M9_misf_G6 [cytoplasm]. PAS chr3 0467 GPI G6 M9 ERADM sec Sbh1p Sss1p Ssh1p Cdc48p Ubx2p Ufd1p Npl4p complex, no gene assigned.
- PAS_chr3_0467_GPI_G6_M9_misf_G6 [cytoplasm] -> 2 N-Acetyl-D-glucosamine 1-phosphate [cytoplasm] + 7 D-Mannose [endoplasmic reticulum] + PAS_chr3_0467_misfolding [cytoplasm]. PAS chr3 0467 GPI G6 M9 ERAD sec Dsk2p Rad23p Png1p Uba1p complex, no gene assigned.
- PAS_chr3_0467_GPI_G6_M8_GPI_G1_COP [endoplasmic reticulum] -> PAS_chr3_0467_GPI_G6_M8_GPI_G2_COP [cytoplasm]. PAS_chr3_0467_GPI_G6_M8_COPII_GPI_ERGLB_Sec13p_Sec31p_Sec16p_Sed4p_Sec5p_Sec17p COPII formation, no gene assigned.
- H2O [cytoplasm] + GTP [cytoplasm] + PAS_chr3_0467_GPI_G6_M8_GPI_G2_COP [cytoplasm] -> H+ [cytoplasm] + Phosphate [cytoplasm] + GDP [cytoplasm] + PAS_chr3_0467_GPI_G6_M8 [Golgi]. PAS_chr3_0467_GPI_G6_M8_COPII_GPI_ERGLB_Ypt1p_Uso1p_Bet3p_Bet5p_Trs20p_Trs23p_Trs31p_Trs33p_complex COPII fusion, no gene assigned.
- 2 H2O [cytoplasm] + 2 GTP [cytoplasm] + PAS_chr3_0467_GPI_G6_M8_GNG_G4_mature [Golgi] -> 2 H+ [cytoplasm] + 2 Phosphate [cytoplasm] + 2 GDP [cytoplasm] + PAS_chr3_0467_GPI_G6_M8_GNG_G4_mature_COPI_G1 [cytoplasm]. PAS chr3 0467 GPI G6 M8 GNG G4 mature GLER COPI formation Arf1p Gea2p Rer1p Erd2p Cop1p Sec26p Sec27p Sec21p Ret2p Sec28p Ret3p, no gene assigned.
- PAS_chr3_0467_GPI_G6_M8_GNG_G4_mature_COPI_G1 [cytoplasm] -> PAS_chr3_0467_mature [endoplasmic reticulum]. PAS chr3 0467 GPI G6 M8 GNG G4 mature GLER COPI uncoating and fission Rer1p Ret2p Cop1p Sec27p Sec21p Bet1p, no gene assigned.
- PAS_chr3_0467_mature [endoplasmic reticulum] -> PAS_chr3_0467_folding [endoplasmic reticulum membrane]. PAS_chr3_0467_GPI_G6_M8_GNG_G4_mature_GLER3_final demand, no gene assigned.
- PAS_chr3_0467_folding [endoplasmic reticulum membrane] -> TRIGS_PP_no_3_fwd_complex [cytoplasm]. TRIGS_PP_no_3_fwd_complex_formation, no gene assigned.
- PAS_chr3_0467_folding [endoplasmic reticulum membrane] -> TAGL_PP_no_3_fwd_complex [cytoplasm]. TAGL_PP_no_3_fwd_complex_formation, no gene assigned.
- PAS_chr3_0467_folding [endoplasmic reticulum membrane] -> EPISTAT_PP_no_1_fwd_complex [cytoplasm]. EPISTAT_PP_no_1_fwd_complex_formation, no gene assigned.
- PAS_chr3_0467_folding [endoplasmic reticulum membrane] -> ERGSTAT_PP_no_1_fwd_complex [cytoplasm]. ERGSTAT_PP_no_1_fwd_complex_formation, no gene assigned.
- PAS_chr3_0467_folding [endoplasmic reticulum membrane] -> FECOSTAT_PP_no_1_fwd_complex [cytoplasm]. FECOSTAT_PP_no_1_fwd_complex_formation, no gene assigned.
- PAS_chr3_0467_folding [endoplasmic reticulum membrane] -> LANOSTAT_PP_no_1_fwd_complex [cytoplasm]. LANOSTAT_PP_no_1_fwd_complex_formation, no gene assigned.
- PAS_chr3_0467_folding [endoplasmic reticulum membrane] -> ZYMSTAT_PP_no_1_fwd_complex [cytoplasm]. ZYMSTAT_PP_no_1_fwd_complex_formation, no gene assigned.
- PAS_chr3_0482_peptide [cytoplasm] -> PAS_chr3_0482_peptide [mitochondrion]. Importing PAS_chr3_0482 into m, no gene assigned.
- PAS_chr3_0482_subunit [mitochondrion] -> PAS_chr3_0482_subunit [cytoplasm]. export PAS_chr3_0482 subunit from m, no gene assigned.
- 21 H2O [cytoplasm] + 21 ATP [cytoplasm] + PAS_chr3_0489_translocate_3 [cytoplasm] -> 21 H+ [cytoplasm] + 21 Phosphate [cytoplasm] + 21 ADP [cytoplasm] + PAS_chr3_0489 [endoplasmic reticulum]. PAS_chr3_0489_Post_translation_PSTA_sec_BIP_NEFS_complex, no gene assigned.
- H2O [cytoplasm] + PAS_chr3_0489_translocate_3 [cytoplasm] -> PAS_chr3_0489 [endoplasmic reticulum] + PAS_chr3_0489_sp [endoplasmic reticulum]. PAS_chr3_0489_Signal peptidase, no gene assigned.
- PAS_chr3_0489_sp [endoplasmic reticulum] -> PAS_chr3_0489_sp [cytoplasm]. PAS_chr3_0489_export sp to cytosol, no gene assigned.
- 8 Ubiquitin_for_Transfer [cytoplasm] + PAS_chr3_0489_misf_G5 [endoplasmic reticulum] -> 8 Ubiquitin [cytoplasm] + PAS_chr3_0489_misf_G6 [cytoplasm]. PAS_chr3_0489_Survaliancecplx formation of misfoled protein_Yos9p_Hrd1p_Hrd3p, no gene assigned.
- PAS_chr3_0489_COP_coated [endoplasmic reticulum] -> PAS_chr3_0489_COP_coated [cytoplasm]. PAS_chr3_0489_COPII_common_ERGLA_Sec12p_Sar1p_Sec23p_Sec24p_Erv29p COPII formation, no gene assigned.
- H2O [cytoplasm] + GTP [cytoplasm] + PAS_chr3_0489_COP_coated [cytoplasm] -> H+ [cytoplasm] + Phosphate [cytoplasm] + GDP [cytoplasm] + PAS_chr3_0489 [Golgi]. PAS_chr3_0489_COPII_common_ERGLA_Ypt1p_Uso1p_bug1p_Bet3p_Bet5p_Trs20p_Trs23p_Trs31p_Trs33p COPII fusion, no gene assigned.
- H2O [cytoplasm] + GTP [cytoplasm] + PAS_chr3_0489_mature [Golgi] -> H+ [cytoplasm] + Phosphate [cytoplasm] + GDP [cytoplasm] + PAS_chr3_0489_folding [cell envelope]. PAS chr3 0489 mature LDSV Arf1p Sec3p Sec5p Sec6p Sec8p Sec10p Sec15p Exo70p Exo84p Sec4p Chc1p Clc1p, no gene assigned.
- PAS_chr3_0489_folding [cell envelope] -> SO4ti_no_2_fwd_complex [cytoplasm]. SO4ti_no_2_fwd_complex_formation, no gene assigned.
- PAS_chr3_0495_peptide [cytoplasm] -> PAS_chr3_0495_peptide [vacuolar membrane]. Importing PAS_chr3_0495 into vm, no gene assigned.
- PAS_chr3_0495_subunit [vacuolar membrane] -> PAS_chr3_0495_subunit [cytoplasm]. export PAS_chr3_0495 subunit from vm, no gene assigned.
- 13 H2O [cytoplasm] + 13 ATP [cytoplasm] + PAS_chr3_0507_translocate_3 [cytoplasm] -> 13 H+ [cytoplasm] + 13 Phosphate [cytoplasm] + 13 ADP [cytoplasm] + PAS_chr3_0507 [endoplasmic reticulum]. PAS_chr3_0507_Post_translation_PSTA_sec_BIP_NEFS_complex, no gene assigned.
- H2O [cytoplasm] + PAS_chr3_0507_translocate_3 [cytoplasm] -> PAS_chr3_0507 [endoplasmic reticulum] + PAS_chr3_0507_sp [endoplasmic reticulum]. PAS_chr3_0507_Signal peptidase, no gene assigned.
- PAS_chr3_0507_sp [endoplasmic reticulum] -> PAS_chr3_0507_sp [cytoplasm]. PAS_chr3_0507_export sp to cytosol, no gene assigned.
- 8 Ubiquitin_for_Transfer [cytoplasm] + PAS_chr3_0507_M9_misf_G5 [endoplasmic reticulum] -> 8 Ubiquitin [cytoplasm] + PAS_chr3_0507_M9_misf_G6 [cytoplasm]. PAS_chr3_0507_M9_Survaliancecplx formation of misfoled protein_Yos9p_Hrd1p_Hrd3p, no gene assigned.
- PAS_chr3_0507_M9_misf_G6 [cytoplasm] -> 2 N-Acetyl-D-glucosamine 1-phosphate [cytoplasm] + 7 D-Mannose [endoplasmic reticulum] + PAS_chr3_0507_misfolding [cytoplasm]. PAS chr3 0507 M9 ERAD sec Dsk2p Rad23p Png1p Uba1p complex, no gene assigned.
- PAS_chr3_0507_M8_COP_coated [endoplasmic reticulum] -> PAS_chr3_0507_M8_COP_coated [cytoplasm]. PAS_chr3_0507_M8_COPII_common_ERGLA_Sec12p_Sar1p_Sec23p_Sec24p_Erv29p COPII formation, no gene assigned.
- H2O [cytoplasm] + GTP [cytoplasm] + PAS_chr3_0507_M8_COP_coated [cytoplasm] -> H+ [cytoplasm] + Phosphate [cytoplasm] + GDP [cytoplasm] + PAS_chr3_0507_M8 [Golgi]. PAS_chr3_0507_M8_COPII_common_ERGLA_Ypt1p_Uso1p_Bet3p_Bet5p_Trs20p_Trs23p_Trs31p_Trs33p COPII fusion, no gene assigned.
- 2 H2O [cytoplasm] + 2 GTP [cytoplasm] + PAS_chr3_0507_M8_GNG_G4_mature [Golgi] -> 2 H+ [cytoplasm] + 2 Phosphate [cytoplasm] + 2 GDP [cytoplasm] + PAS_chr3_0507_M8_GNG_G4_mature_COPI_G1 [cytoplasm]. PAS chr3 0507 M8 GNG G4 mature GLER COPI formation Arf1p Gea2p Rer1p Erd2p Cop1p Sec26p Sec27p Sec21p Ret2p Sec28p Ret3p, no gene assigned.
- PAS_chr3_0507_M8_GNG_G4_mature_COPI_G1 [cytoplasm] -> PAS_chr3_0507_mature [endoplasmic reticulum]. PAS chr3 0507 M8 GNG G4 mature GLER COPI uncoating and fission Rer1p Ret2p Cop1p Sec27p Sec21p Bet1p, no gene assigned.
- 14 H2O [cytoplasm] + 14 ATP [cytoplasm] + PAS_chr3_0511_translocate_3 [cytoplasm] -> 14 H+ [cytoplasm] + 14 Phosphate [cytoplasm] + 14 ADP [cytoplasm] + PAS_chr3_0511 [endoplasmic reticulum]. PAS_chr3_0511_Post_translation_PSTA_sec_BIP_NEFS_complex, no gene assigned.
- H2O [cytoplasm] + PAS_chr3_0511_translocate_3 [cytoplasm] -> PAS_chr3_0511 [endoplasmic reticulum] + PAS_chr3_0511_sp [endoplasmic reticulum]. PAS_chr3_0511_Signal peptidase, no gene assigned.
- PAS_chr3_0511_sp [endoplasmic reticulum] -> PAS_chr3_0511_sp [cytoplasm]. PAS_chr3_0511_export sp to cytosol, no gene assigned.
- 8 Ubiquitin_for_Transfer [cytoplasm] + PAS_chr3_0511_M9_misf_G5 [endoplasmic reticulum] -> 8 Ubiquitin [cytoplasm] + PAS_chr3_0511_M9_misf_G6 [cytoplasm]. PAS_chr3_0511_M9_Survaliancecplx formation of misfoled protein_Yos9p_Hrd1p_Hrd3p, no gene assigned.
- PAS_chr3_0511_M9_misf_G6 [cytoplasm] -> 2 N-Acetyl-D-glucosamine 1-phosphate [cytoplasm] + 7 D-Mannose [endoplasmic reticulum] + PAS_chr3_0511_misfolding [cytoplasm]. PAS chr3 0511 M9 ERAD sec Dsk2p Rad23p Png1p Uba1p complex, no gene assigned.
- PAS_chr3_0511_M8_COP_coated [endoplasmic reticulum] -> PAS_chr3_0511_M8_COP_coated [cytoplasm]. PAS_chr3_0511_M8_COPII_common_ERGLA_Sec12p_Sar1p_Sec23p_Sec24p_Erv29p COPII formation, no gene assigned.
- H2O [cytoplasm] + GTP [cytoplasm] + PAS_chr3_0511_M8_COP_coated [cytoplasm] -> H+ [cytoplasm] + Phosphate [cytoplasm] + GDP [cytoplasm] + PAS_chr3_0511_M8 [Golgi]. PAS_chr3_0511_M8_COPII_common_ERGLA_Ypt1p_Uso1p_bug1p_Bet3p_Bet5p_Trs20p_Trs23p_Trs31p_Trs33p COPII fusion, no gene assigned.
- 4 H2O [cytoplasm] + 4 GTP [cytoplasm] + PAS_chr3_0511_M8_GNG_G4_mature [Golgi] -> 4 H+ [cytoplasm] + 4 Phosphate [cytoplasm] + 4 GDP [cytoplasm] + PAS_chr3_0511_folding [vacuolar membrane]. PAS_chr3_0511_M8_GNG_G4_mature_Direct vacuol transit pathway_Apl6p_Aps3p_Apm3p_Apl5p_Vam3p_Clc1p_Chc1p_Arf1p_Swa2p_Vps1p, no gene assigned.
- PAS_chr3_0511_folding [vacuolar membrane] -> ABUTt2r_no_2_fwd_complex [cytoplasm]. ABUTt2r_no_2_fwd_complex_formation, no gene assigned.
- PAS_chr3_0511_folding [vacuolar membrane] -> ABUTt2r_no_2_rvs_complex [cytoplasm]. ABUTt2r_no_2_rvs_complex_formation, no gene assigned.
- PAS_chr3_0511_folding [vacuolar membrane] -> CHLt2_no_1_fwd_complex [cytoplasm]. CHLt2_no_1_fwd_complex_formation, no gene assigned.
- PAS_chr3_0519_peptide [cytoplasm] -> PAS_chr3_0519_peptide [vacuolar membrane]. Importing PAS_chr3_0519 into vm, no gene assigned.
- PAS_chr3_0519_subunit [vacuolar membrane] -> PAS_chr3_0519_subunit [cytoplasm]. export PAS_chr3_0519 subunit from vm, no gene assigned.
- 10 H2O [cytoplasm] + 10 ATP [cytoplasm] + PAS_chr3_0535_translocate_3 [cytoplasm] -> 10 H+ [cytoplasm] + 10 Phosphate [cytoplasm] + 10 ADP [cytoplasm] + PAS_chr3_0535 [endoplasmic reticulum]. PAS_chr3_0535_Post_translation_PSTA_sec_BIP_NEFS_complex, no gene assigned.
- H2O [cytoplasm] + PAS_chr3_0535_translocate_3 [cytoplasm] -> PAS_chr3_0535 [endoplasmic reticulum] + PAS_chr3_0535_sp [endoplasmic reticulum]. PAS_chr3_0535_Signal peptidase, no gene assigned.
- PAS_chr3_0535_sp [endoplasmic reticulum] -> PAS_chr3_0535_sp [cytoplasm]. PAS_chr3_0535_export sp to cytosol, no gene assigned.
- 8 Ubiquitin_for_Transfer [cytoplasm] + PAS_chr3_0535_M9_misf_G5 [endoplasmic reticulum] -> 8 Ubiquitin [cytoplasm] + PAS_chr3_0535_M9_misf_G6 [cytoplasm]. PAS chr3 0535 M9 ERADM sec Sbh1p Sss1p Ssh1p Cdc48p Ubx2p Ufd1p Npl4p complex, no gene assigned.
- PAS_chr3_0535_M9_misf_G6 [cytoplasm] -> 2 N-Acetyl-D-glucosamine 1-phosphate [cytoplasm] + 7 D-Mannose [endoplasmic reticulum] + PAS_chr3_0535_misfolding [cytoplasm]. PAS chr3 0535 M9 ERAD sec Dsk2p Rad23p Png1p Uba1p complex, no gene assigned.
- PAS_chr3_0535_M8_COP_coated [endoplasmic reticulum] -> PAS_chr3_0535_M8_COP_coated [cytoplasm]. PAS_chr3_0535_M8_COPII_common_ERGLA_Sec12p_Sar1p_Sec23p_Sec24p_Erv29p COPII formation, no gene assigned.
- H2O [cytoplasm] + GTP [cytoplasm] + PAS_chr3_0535_M8_COP_coated [cytoplasm] -> H+ [cytoplasm] + Phosphate [cytoplasm] + GDP [cytoplasm] + PAS_chr3_0535_M8 [Golgi]. PAS_chr3_0535_M8_COPII_common_ERGLA_Ypt1p_Uso1p_bug1p_Bet3p_Bet5p_Trs20p_Trs23p_Trs31p_Trs33p COPII fusion, no gene assigned.
- 2 H2O [cytoplasm] + 2 GTP [cytoplasm] + PAS_chr3_0535_M8_GNG_G4_mature [Golgi] -> 2 H+ [cytoplasm] + 2 Phosphate [cytoplasm] + 2 GDP [cytoplasm] + PAS_chr3_0535_M8_GNG_G4_mature_COPI_G1 [cytoplasm]. PAS chr3 0535 M8 GNG G4 mature GLER COPI formation Arf1p Gea2p Rer1p Erd2p Cop1p Sec26p Sec27p Sec21p Ret2p Sec28p Ret3p, no gene assigned.
- PAS_chr3_0535_M8_GNG_G4_mature_COPI_G1 [cytoplasm] -> PAS_chr3_0535_mature [endoplasmic reticulum]. PAS chr3 0535 M8 GNG G4 mature GLER COPI uncoating and fission Rer1p Ret2p Cop1p Sec27p Sec21p Bet1p, no gene assigned.
- PAS_chr3_0535_mature [endoplasmic reticulum] -> PAS_chr3_0535_folding [endoplasmic reticulum membrane]. PAS_chr3_0535_M8_GNG_G4_mature_GLER3_final demand, no gene assigned.
- PAS_chr3_0535_folding [endoplasmic reticulum membrane] -> CERS2d16_no_1_fwd_complex [cytoplasm]. CERS2d16_no_1_fwd_complex_formation, no gene assigned.
- PAS_chr3_0535_folding [endoplasmic reticulum membrane] -> CERS2d18_no_1_fwd_complex [cytoplasm]. CERS2d18_no_1_fwd_complex_formation, no gene assigned.
- PAS_chr3_0535_folding [endoplasmic reticulum membrane] -> CERS424_no_1_fwd_complex [cytoplasm]. CERS424_no_1_fwd_complex_formation, no gene assigned.
- PAS_chr3_0535_folding [endoplasmic reticulum membrane] -> CERS426_no_1_fwd_complex [cytoplasm]. CERS426_no_1_fwd_complex_formation, no gene assigned.
- PAS_chr3_0535_folding [endoplasmic reticulum membrane] -> CERS2d24_no_1_fwd_complex [cytoplasm]. CERS2d24_no_1_fwd_complex_formation, no gene assigned.
- PAS_chr3_0535_folding [endoplasmic reticulum membrane] -> CERS2d26_no_1_fwd_complex [cytoplasm]. CERS2d26_no_1_fwd_complex_formation, no gene assigned.
- PAS_chr3_0535_folding [endoplasmic reticulum membrane] -> CERS324_no_1_fwd_complex [cytoplasm]. CERS324_no_1_fwd_complex_formation, no gene assigned.
- PAS_chr3_0535_folding [endoplasmic reticulum membrane] -> CERS326_no_1_fwd_complex [cytoplasm]. CERS326_no_1_fwd_complex_formation, no gene assigned.
- H2O [cytoplasm] + PAS_chr3_0552_translocate_3 [cytoplasm] -> PAS_chr3_0552 [endoplasmic reticulum] + PAS_chr3_0552_sp [endoplasmic reticulum]. PAS_chr3_0552 Signal peptidase, no gene assigned.
- PAS_chr3_0552_sp [endoplasmic reticulum] -> PAS_chr3_0552_sp [cytoplasm]. PAS_chr3_0552_export sp to cytosol, no gene assigned.
- 8 Ubiquitin_for_Transfer [cytoplasm] + PAS_chr3_0552_M9_misf_G5 [endoplasmic reticulum] -> 8 Ubiquitin [cytoplasm] + PAS_chr3_0552_M9_misf_G6 [cytoplasm]. PAS chr3 0552 M9 ERADM sec Sbh1p Sss1p Ssh1p Cdc48p Ubx2p Ufd1p Npl4p complex, no gene assigned.
- PAS_chr3_0552_M9_misf_G6 [cytoplasm] -> 4 N-Acetyl-D-glucosamine 1-phosphate [cytoplasm] + 14 D-Mannose [endoplasmic reticulum] + PAS_chr3_0552_misfolding [cytoplasm]. PAS chr3 0552 M9 ERAD sec Dsk2p Rad23p Png1p Uba1p complex, no gene assigned.
- PAS_chr3_0552_M8_COP_coated [endoplasmic reticulum] -> PAS_chr3_0552_M8_COP_coated [cytoplasm]. PAS_chr3_0552_M8_COPII_common_ERGLA_Sec12p_Sar1p_Sec23p_Sec24p_Erv29p COPII formation, no gene assigned.
- H2O [cytoplasm] + GTP [cytoplasm] + PAS_chr3_0552_M8_COP_coated [cytoplasm] -> H+ [cytoplasm] + Phosphate [cytoplasm] + GDP [cytoplasm] + PAS_chr3_0552_M8 [Golgi]. PAS_chr3_0552_M8_COPII_common_ERGLA_Ypt1p_Uso1p_bug1p_Bet3p_Bet5p_Trs20p_Trs23p_Trs31p_Trs33p COPII fusion, no gene assigned.
- 2 H2O [cytoplasm] + 2 GTP [cytoplasm] + PAS_chr3_0552_M8_GNG_G4_mature [Golgi] -> 2 H+ [cytoplasm] + 2 Phosphate [cytoplasm] + 2 GDP [cytoplasm] + PAS_chr3_0552_M8_GNG_G4_mature_COPI_G1 [cytoplasm]. PAS chr3 0552 M8 GNG G4 mature GLER COPI formation Arf1p Gea2p Rer1p Erd2p Cop1p Sec26p Sec27p Sec21p Ret2p Sec28p Ret3p, no gene assigned.
- PAS_chr3_0552_M8_GNG_G4_mature_COPI_G1 [cytoplasm] -> PAS_chr3_0552_mature [endoplasmic reticulum]. PAS chr3 0552 M8 GNG G4 mature GLER COPI uncoating and fission Rer1p Ret2p Cop1p Sec27p Sec21p Bet1p, no gene assigned.
- PAS_chr3_0552_mature [endoplasmic reticulum] -> PAS_chr3_0552_folding [endoplasmic reticulum membrane]. PAS_chr3_0552_M8_GNG_G4_mature_GLER3_final demand, no gene assigned.
- PAS_chr3_0552_folding [endoplasmic reticulum membrane] -> UDPDOLPT_no_1_fwd_complex [cytoplasm]. UDPDOLPT_no_1_fwd_complex_formation, no gene assigned.
- 16 H2O [cytoplasm] + 16 ATP [cytoplasm] + PAS_chr3_0561_translocate_3 [cytoplasm] -> 16 H+ [cytoplasm] + 16 Phosphate [cytoplasm] + 16 ADP [cytoplasm] + PAS_chr3_0561 [endoplasmic reticulum]. PAS_chr3_0561_Post_translation_PSTA_sec_BIP_NEFS_complex, no gene assigned.
- H2O [cytoplasm] + PAS_chr3_0561_translocate_3 [cytoplasm] -> PAS_chr3_0561 [endoplasmic reticulum] + PAS_chr3_0561_sp [endoplasmic reticulum]. PAS_chr3_0561_Signal peptidase, no gene assigned.
- PAS_chr3_0561_sp [endoplasmic reticulum] -> PAS_chr3_0561_sp [cytoplasm]. PAS_chr3_0561_export sp to cytosol, no gene assigned.
- 8 Ubiquitin_for_Transfer [cytoplasm] + PAS_chr3_0561_M9_misf_G5 [endoplasmic reticulum] -> 8 Ubiquitin [cytoplasm] + PAS_chr3_0561_M9_misf_G6 [cytoplasm]. PAS chr3 0561 M9 ERADM sec Sbh1p Sss1p Ssh1p Cdc48p Ubx2p Ufd1p Npl4p complex, no gene assigned.
- PAS_chr3_0561_M9_misf_G6 [cytoplasm] -> 6 N-Acetyl-D-glucosamine 1-phosphate [cytoplasm] + 21 D-Mannose [endoplasmic reticulum] + PAS_chr3_0561_misfolding [cytoplasm]. PAS chr3 0561 M9 ERAD sec Dsk2p Rad23p Png1p Uba1p complex, no gene assigned.
- PAS_chr3_0561_M8_COP_coated [endoplasmic reticulum] -> PAS_chr3_0561_M8_COP_coated [cytoplasm]. PAS_chr3_0561_M8_COPII_common_ERGLA_Sec12p_Sar1p_Sec23p_Sec24p_Erv29p COPII formation, no gene assigned.
- H2O [cytoplasm] + GTP [cytoplasm] + PAS_chr3_0561_M8_COP_coated [cytoplasm] -> H+ [cytoplasm] + Phosphate [cytoplasm] + GDP [cytoplasm] + PAS_chr3_0561_M8 [Golgi]. PAS_chr3_0561_M8_COPII_common_ERGLA_Ypt1p_Uso1p_bug1p_Bet3p_Bet5p_Trs20p_Trs23p_Trs31p_Trs33p COPII fusion, no gene assigned.
- 2 H2O [cytoplasm] + 2 GTP [cytoplasm] + PAS_chr3_0561_M8_GNG_G4_mature [Golgi] -> 2 H+ [cytoplasm] + 2 Phosphate [cytoplasm] + 2 GDP [cytoplasm] + PAS_chr3_0561_M8_GNG_G4_mature_COPI_G1 [cytoplasm]. PAS chr3 0561 M8 GNG G4 mature GLER COPI formation Arf1p Gea2p Rer1p Erd2p Cop1p Sec26p Sec27p Sec21p Ret2p Sec28p Ret3p, no gene assigned.
- PAS_chr3_0561_M8_GNG_G4_mature_COPI_G1 [cytoplasm] -> PAS_chr3_0561_mature [endoplasmic reticulum]. PAS chr3 0561 M8 GNG G4 mature GLER COPI uncoating and fission Rer1p Ret2p Cop1p Sec27p Sec21p Bet1p, no gene assigned.
- PAS_chr3_0561_mature [endoplasmic reticulum] -> PAS_chr3_0561_folding [endoplasmic reticulum membrane]. PAS_chr3_0561_M8_GNG_G4_mature_GLER3_final demand, no gene assigned.
- PAS_chr3_0561_folding [endoplasmic reticulum membrane] -> GTMLT_no_1_fwd_complex [cytoplasm]. GTMLT_no_1_fwd_complex_formation, no gene assigned.
- PAS_chr3_0561_folding [endoplasmic reticulum membrane] -> GTHRDHpp_no_1_fwd_complex [cytoplasm]. GTHRDHpp_no_1_fwd_complex_formation, no gene assigned.
- PAS_chr3_0561_folding [endoplasmic reticulum membrane] -> GLUAATRANS_no_1_fwd_complex [cytoplasm]. GLUAATRANS_no_1_fwd_complex_formation, no gene assigned.
- PAS_chr3_0561_folding [endoplasmic reticulum membrane] -> GLUAATRANS_no_1_rvs_complex [cytoplasm]. GLUAATRANS_no_1_rvs_complex_formation, no gene assigned.
- PAS_chr3_0568_peptide [cytoplasm] -> PAS_chr3_0568_peptide [nucleus]. Importing PAS_chr3_0568 into n, no gene assigned.
- PAS_chr3_0568_subunit [nucleus] -> PAS_chr3_0568_subunit [cytoplasm]. export PAS_chr3_0568 subunit from n, no gene assigned.
- PAS_chr3_0570_peptide [cytoplasm] -> PAS_chr3_0570_peptide [mitochondrion]. Importing PAS_chr3_0570 into m, no gene assigned.
- PAS_chr3_0570_subunit [mitochondrion] -> PAS_chr3_0570_subunit [cytoplasm]. export PAS_chr3_0570 subunit from m, no gene assigned.
- PAS_chr3_0574_peptide [cytoplasm] -> PAS_chr3_0574_peptide [nucleus]. Importing PAS_chr3_0574 into n, no gene assigned.
- PAS_chr3_0574_subunit [nucleus] -> PAS_chr3_0574_subunit [cytoplasm]. export PAS_chr3_0574 subunit from n, no gene assigned.
- PAS_chr3_0576_peptide [cytoplasm] -> PAS_chr3_0576_peptide [mitochondrion]. Importing PAS_chr3_0576 into m, no gene assigned.
- PAS_chr3_0576_subunit [mitochondrion] -> PAS_chr3_0576_subunit [cytoplasm]. export PAS_chr3_0576 subunit from m, no gene assigned.
- PAS_chr3_0578_peptide [cytoplasm] -> PAS_chr3_0578_peptide [peroxisome]. Importing PAS_chr3_0578 into p, no gene assigned.
- PAS_chr3_0578_subunit [peroxisome] -> PAS_chr3_0578_subunit [cytoplasm]. export PAS_chr3_0578 subunit from p, no gene assigned.
- 17 H2O [cytoplasm] + 17 ATP [cytoplasm] + PAS_chr3_0579_translocate_3 [cytoplasm] -> 17 H+ [cytoplasm] + 17 Phosphate [cytoplasm] + 17 ADP [cytoplasm] + PAS_chr3_0579 [endoplasmic reticulum]. PAS_chr3_0579_Post_translation_PSTA_sec_BIP_NEFS_complex, no gene assigned.
- H2O [cytoplasm] + PAS_chr3_0579_translocate_3 [cytoplasm] -> PAS_chr3_0579 [endoplasmic reticulum] + PAS_chr3_0579_sp [endoplasmic reticulum]. PAS_chr3_0579_Signal peptidase, no gene assigned.
- PAS_chr3_0579_sp [endoplasmic reticulum] -> PAS_chr3_0579_sp [cytoplasm]. PAS_chr3_0579_export sp to cytosol, no gene assigned.
- 8 Ubiquitin_for_Transfer [cytoplasm] + PAS_chr3_0579_M9_misf_G5 [endoplasmic reticulum] -> 8 Ubiquitin [cytoplasm] + PAS_chr3_0579_M9_misf_G6 [cytoplasm]. PAS_chr3_0579_M9_Survaliancecplx formation of misfoled protein_Yos9p_Hrd1p_Hrd3p, no gene assigned.
- PAS_chr3_0579_M9_misf_G6 [cytoplasm] -> 4 N-Acetyl-D-glucosamine 1-phosphate [cytoplasm] + 14 D-Mannose [endoplasmic reticulum] + PAS_chr3_0579_misfolding [cytoplasm]. PAS chr3 0579 M9 ERAD sec Dsk2p Rad23p Png1p Uba1p complex, no gene assigned.
- PAS_chr3_0579_M8_COP_coated [endoplasmic reticulum] -> PAS_chr3_0579_M8_COP_coated [cytoplasm]. PAS_chr3_0579_M8_COPII_common_ERGLA_Sec12p_Sar1p_Sec23p_Sec24p_Erv29p COPII formation, no gene assigned.

Subsystem: Transport